# Biosynthesis of amino acids - Mycoplasmopsis bovirhinis
KEGG pathway mboh01230
Organism: Mycoplasmopsis bovirhinis (Prokaryotes > Bacteria > Mycoplasmatota > Mycoplasmopsis)
Projected from a reference pathway through KEGG orthologs, so not all of it need apply to this organism.
Only part of this genome's gene assignments is listed here.
Class: Pathway map

## Glycolysis, core module involving three-carbon compounds (module M00002, complete in this genome)
1. Glycerone phosphate <=> D-Glyceraldehyde 3-phosphate. D-Glyceraldehyde 3-phosphate <=> Glycerone phosphate (R01015, EC 5.3.1.1). Catalysed by triosephosphate isomerase (TIM): CO229_02490.
2. D-Glyceraldehyde 3-phosphate <=> 3-Phospho-D-glyceroyl phosphate. D-Glyceraldehyde 3-phosphate + Orthophosphate + NAD+ <=> 3-Phospho-D-glyceroyl phosphate + NADH + H+ (R01061, EC 1.2.1.12). Catalysed by glyceraldehyde 3-phosphate dehydrogenase (phosphorylating): gap (CO229_02105).
3. 3-Phospho-D-glyceroyl phosphate <=> 3-Phospho-D-glycerate. ATP + 3-Phospho-D-glycerate <=> ADP + 3-Phospho-D-glyceroyl phosphate (R01512, EC 2.7.2.3). Catalysed by phosphoglycerate kinase: pgk (CO229_02160).
4. 3-Phospho-D-glycerate <=> 2-Phospho-D-glycerate. 2-Phospho-D-glycerate <=> 3-Phospho-D-glycerate (R01518, EC 5.4.2.12). Catalysed by 2,3-bisphosphoglycerate-independent phosphoglycerate mutase: CO229_02355.
5. 2-Phospho-D-glycerate <=> Phosphoenolpyruvate. Reaction R00658.
6. Phosphoenolpyruvate => Pyruvate. ATP + Pyruvate <=> ADP + Phosphoenolpyruvate (R00200, EC 2.7.1.40). Catalysed by pyruvate kinase: pyk (CO229_03195).

## Formaldehyde assimilation, ribulose monophosphate pathway (module M00345, partly present)
1. D-Ribulose 5-phosphate + Formaldehyde <=> D-arabino-Hex-3-ulose 6-phosphate. Reaction R05338.
2. D-arabino-Hex-3-ulose 6-phosphate <=> D-Fructose 6-phosphate. Reaction R05339.
3. D-Fructose 6-phosphate <=> D-Fructose 1,6-bisphosphate. ATP + D-Fructose 6-phosphate <=> ADP + D-Fructose 1,6-bisphosphate (R00756, EC 2.7.1.11). Catalysed by 6-phosphofructokinase 1: pfkA (CO229_01795).
4. D-Fructose 1,6-bisphosphate <=> D-Glyceraldehyde 3-phosphate. D-Fructose 1,6-bisphosphate <=> Glycerone phosphate + D-Glyceraldehyde 3-phosphate (R01068, EC 4.1.2.13). Catalysed by fructose-bisphosphate aldolase, class II: fba (CO229_01250).

## Further reactions
  D-Xylulose 5-phosphate <=> D-Ribulose 5-phosphate. D-Ribulose 5-phosphate <=> D-Xylulose 5-phosphate (R01529, EC 5.1.3.1). Catalysed by ribulose-phosphate 3-epimerase: CO229_03110.
  D-Ribulose 5-phosphate <=> D-Ribose 5-phosphate. D-Ribose 5-phosphate <=> D-Ribulose 5-phosphate (R01056, EC 5.3.1.6). Catalysed by ribose 5-phosphate isomerase B: CO229_02830.
  L-Aspartate => L-Asparagine. ATP + L-Aspartate + Ammonia <=> AMP + Diphosphate + L-Asparagine (R00483, EC 6.3.1.1). Catalysed by aspartate--ammonia ligase: CO229_00400.
  Glycine <=> L-Serine. 5,10-Methylenetetrahydrofolate + Glycine + H2O <=> Tetrahydrofolate + L-Serine (R00945, EC 2.1.2.1). Catalysed by glycine hydroxymethyltransferase: glyA (CO229_02530).

## Modules complete in this genome
  Glycolysis, core module involving three-carbon compounds (M00002)
